Triacylglycerol Metabolism TG(10:0/14:0/25:0) (SMP0006903, PW007761)

Organism: Saccharomyces cerevisiae
Category: Metabolite Pathway / Metabolic

Summary
A triglyceride (TG, triacylglycerol, TAG, or triacylglyceride) is an ester derived from glycerol and three fatty acids. The biosynthesis of triacylglycerol is localized to the endoplasmic reticulum membrane and starts with glycerol 3-phosphate reacting with acyl-CoA through a glycerol-3-phosphate O-acyltransferase resulting in the release of lysophosphatidic acid (LPA). This, in turn, reacts with an acyl-CoA through a lipase complex resulting in the release of CoA and phosphatidic acid. Phosphatidic acid reacts with water through a phosphatidic acid phosphohydrolase 1 resulting in the release of a phosphate and a diacylglycerol. This reaction can be reversed through a CTP-dependent diacylglycerol kinase. The diacylglycerol reacts in the endoplasmic reticulum with an acyl-CoA through a diacylglycerol O-acyltransferase resulting in the release of coenzyme A and a triacylglycerol. Triacylglycerol metabolism begins with a reaction with water through lipase resulting in the release of a fatty acid, hydrogen ion, and a diacylglycerol. Diacylglycerol then reacts with a lipase 3 resulting in the release of a fatty acid and a monoacylglycerol. Monoacylglycerol reacts with monoglyceride lipase resulting in the release of a fatty acid in glycerol.

Proteins
Lipase 3 (TGL3, P40308); Lipase 2 (TGL2, P54857); Lipase 5 (TGL5, Q12043); Lipase 4 (TGL4, P36165); Diacylglycerol O-acyltransferase 1 (DGA1, Q08650); Sterol esterase TGL1 (TGL1, P34163); Monoglyceride lipase (YJU3, P28321); Glycerol-3-phosphate O-acyltransferase 2 (GPT2, P36148); Glycerol-3-phosphate O-acyltransferase 1 (SCT1, P32784); acyl-CoA:lyso-phospholipid acyltransferase (ALE1, Q08548); Probable 1-acyl-sn-glycerol-3-phosphate acyltransferase (SLC1, P33333); Lysophosphatidic acid:oleoyl-CoA acyltransferase 1 (LOA1, Q06508); glycerol-3-phosphate O-acyltransferase / dihydroxyacetone phosphate acyltransferase (GPT2, P36148); CTP-dependent diacylglycerol kinase 1 (DGK1, Q12382); Phosphatidic acid phosphohydrolase 1 (PAH1, P32567)

Metabolites
CDP; Coenzyme A; Cytidine triphosphate; DG(10:0/25:0/0:0); Fatty Acid; Glycerol; Glycerol 3-phosphate; Hydrogen Ion; LPA(10:0/0:0); MG(14:0/0:0/0:0); PA(10:0/14:0); Palmitic acid; Phosphate; TG(10:0/14:0/25:0); Water; long-chain fatty acyl-CoA

Steps
1. long-chain fatty acyl-CoA + Glycerol 3-phosphate => Coenzyme A + LPA(10:0/0:0); catalyst: Glycerol-3-phosphate O-acyltransferase (GPT2, SCT1); EC 2.3.1.15,2.3.1.42
2. LPA(10:0/0:0) + long-chain fatty acyl-CoA => Coenzyme A + PA(10:0/14:0); catalyst: oleoyl-CoA: lysophosphatidate acyltransferase (LOA1, ALE1, TGL4, SLC1, TGL5); EC 2.3.1.23,2.3.1.51
3. PA(10:0/14:0) + Water => DG(10:0/25:0/0:0) + Phosphate; catalyst: Phosphatidic acid phosphohydrolase 1 (PAH1); EC 3.1.3.4
4. DG(10:0/25:0/0:0) + long-chain fatty acyl-CoA => Coenzyme A + TG(10:0/14:0/25:0); catalyst: Diacylglycerol O-acyltransferase 1 (DGA1); EC 2.3.1.20,2.3.1.22
5. Water + TG(10:0/14:0/25:0) => DG(10:0/25:0/0:0) + Hydrogen Ion + Fatty Acid; catalyst: triacylglycerol lipase complex (TGL3, TGL4, TGL5, TGL1, TGL2); EC 3.1.1.13
6. DG(10:0/25:0/0:0) + Water => Palmitic acid + Hydrogen Ion + MG(14:0/0:0/0:0); catalyst: Lipase 3 (TGL3); EC 3.1.1.3
7. Water + MG(14:0/0:0/0:0) => Glycerol + Palmitic acid + Hydrogen Ion; catalyst: Monoglyceride lipase (YJU3); EC 3.1.1.23
8. DG(10:0/25:0/0:0) + MG(14:0/0:0/0:0) => TG(10:0/14:0/25:0)
9. DG(10:0/25:0/0:0) + Cytidine triphosphate => PA(10:0/14:0) + CDP + Hydrogen Ion; catalyst: CTP-dependent diacylglycerol kinase 1 (DGK1); EC 2.7.1.174
10. long-chain fatty acyl-CoA + Glycerol 3-phosphate => Coenzyme A + LPA(10:0/0:0); catalyst: glycerol-3-phosphate O-acyltransferase / dihydroxyacetone phosphate acyltransferase (GPT2); EC 2.3.1.15,2.3.1.42

References
PMID 10515935, PMID 16916618, PMID 16267052, PMID 22345606, PMID 11544256, PMID 8196765, PMID 24374639, PMID 7608137, PMID 1332308, PMID 9169874, PMID 8972579, PMID 8203164, PMID 8408076, PMID 9169867